# De Novo Triacylglycerol Biosynthesis TG(14:0/20:2(11Z,14Z)/20:5(5Z,8Z,11Z,14Z,17Z)) (SMP0064222, PW065232)

Organism: Mus musculus
Category: Metabolic
Propagated by homology from PW033358

## Steps
1. NADH + Dihydroxyacetone phosphate + Hydrogen Ion => NAD + Glycerol 3-phosphate; catalyst: Glycerol-3-phosphate dehydrogenase [NAD(+)], cytoplasmic (Gpd1)
2. Tetradecanoyl-CoA + Glycerol 3-phosphate => Coenzyme A + LPA(14:0/0:0); catalyst: Glycerol-3-phosphate acyltransferase 1, mitochondrial (Gpam)
3. Transport: LPA(14:0/0:0) [Mitochondrial Outer Membrane] => LPA(14:0/0:0) [Endoplasmic Reticulum Membrane]
4. LPA(14:0/0:0) + Eicosadienoyl-CoA => Coenzyme A + PA(14:0/20:2(11Z,14Z)); catalyst: 1-acyl-sn-glycerol-3-phosphate acyltransferase beta (Agpat2)
5. Water + PA(14:0/20:2(11Z,14Z)) => DG(14:0/20:2(11Z,14Z)/0:0) + Phosphate; catalyst: Phosphatidate phosphatase LPIN1 (Lpin1)
6. Eicosapentaenoyl-CoA + DG(14:0/20:2(11Z,14Z)/0:0) => Coenzyme A + TG(14:0/20:2(11Z,14Z)/20:5(5Z,8Z,11Z,14Z,17Z)); catalyst: Diacylglycerol O-acyltransferase 1 (Dgat1)

## Linked pathways
Glycolysis via Dihydroxyacetone phosphate

## Proteins
Diacylglycerol O-acyltransferase 1 (Dgat1, Q9Z2A7); Glycerol-3-phosphate acyltransferase 1, mitochondrial (Gpam, Q61586); Phosphatidate phosphatase LPIN1 (Lpin1, Q91ZP3); 1-acyl-sn-glycerol-3-phosphate acyltransferase beta (Agpat2, Q8K3K7); Glycerol-3-phosphate dehydrogenase [NAD(+)], cytoplasmic (Gpd1, P13707)

## Metabolites
Coenzyme A; DG(14:0/20:2(11Z,14Z)/0:0); Dihydroxyacetone phosphate; Eicosadienoyl-CoA; Eicosapentaenoyl-CoA; Glycerol 3-phosphate; Hydrogen Ion; LPA(14:0/0:0); NAD; NADH; PA(14:0/20:2(11Z,14Z)); Phosphate; TG(14:0/20:2(11Z,14Z)/20:5(5Z,8Z,11Z,14Z,17Z)); Tetradecanoyl-CoA; Water

## Description
A triglyceride (TG, triacylglycerol, TAG, or triacylglyceride) is an ester derived from glycerol and three fatty acids. Triglycerides are the main constituents of body fat in humans and other animals, as well as vegetable fat. They are also present in the blood to enable the bidirectional transference of adipose fat and blood glucose from the liver, and are a major component of human skin oils (Wikipedia). De novo biosynthesis of triglycerides is also known as the phosphatidic acid pathway, and it is mainly associated with the liver and adipose tissue. All membrane-localized enzymes are coloured dark green in the image. First, dihydroxyacetone phosphate (or glycerone phosphate) from glycolysis is used by the cytosolic enzyme glycerol-3-phosphate dehydrogenase [NAD(+)] to synthesize sn-glycerol 3-phosphate. Second, the mitochondrial outer membrane enzyme glycerol-3-phosphate acyltransferase esterifies an acyl-group to the sn-1 position of sn-glycerol 3-phosphate to form 1-acyl-sn-glycerol 3-phosphate (lysophosphatidic acid or LPA). The next three steps are localized to the endoplasmic reticulum membrane. The enzyme 1-acyl-sn-glycerol-3-phosphate acyltransferase converts LPA into phosphatidic acid (1,2-diacyl-sn-glycerol 3-phosphate) by esterifying an acyl-group to the sn-2 position of the glycerol backbone. Next, magnesium-dependent phosphatidate phosphatase catalyzes the conversion of phosphatidic acid into diacylglycerol. Last, the enzyme diacylglycerol O-acyltransferase synthesizes triacylglycerol from diacylglycerol and a fatty acyl-CoA.

## References
PMID 8944226